One subsystem of Bacteroides sp. 3_2_5 (cgj-tang/MAMBO_MCMC_run), a genome-scale metabolic model of Bacteroides sp.: 3 reactions and 7 genes.
The model file names no subsystems; reactions are grouped by the subsystem or pathway that their identifiers have in BiGG, VMH, KEGG or MetaCyc, so a group may be only a fragment of its pathway.

1. D-Fructose 1-phosphate D-glyceraldehyde-3-phosphate-lyase, EC 4.1.2.13
   D-Fructose 1-phosphate ⇌ Dihydroxyacetone phosphate + D-Glyceraldehyde  (cytosol)
   Genes: 0000000.0.peg.2024

2. GDP-L-fucose synthase, EC 1.1.1.271
   GDP-4-dehydro-6-deoxy-alpha-D-mannose(2-) + H+ + NADPH → GDP-L-fucose(2-) + NADP+  (cytosol)
   Genes: 0000000.0.peg.3685

3. Alpha-galactosidase (EC 3.2.1.22)
   H2O + mannotriose (beta-1,4) ⇌ D-Galactose + Melibiose  (cytosol)
   Genes: 0000000.0.peg.208 or 0000000.0.peg.3413 or 0000000.0.peg.620 or 0000000.0.peg.893 or 0000000.0.peg.898

Genes: 0000000.0.peg.2024, 0000000.0.peg.3685, 0000000.0.peg.208, 0000000.0.peg.3413, 0000000.0.peg.620, 0000000.0.peg.893, 0000000.0.peg.898

Subsystem: Fructose and mannose metabolism